One subsystem of Path2Models BMID000000142565, a genome-scale metabolic model of Stanieria cyanosphaera (strain ATCC 29371 / PCC 7437): 1 reaction and 4 genes.
The model assigns no subsystems; reactions are grouped by the KEGG pathway of their KEGG reaction, so a group may be only a fragment of its pathway. Arrows are two-way because the pipeline did not curate directions.

reaction | equation | compartment | EC | gene rule | PMID
Acetyl-CoA:carbon-dioxide ligase (ADP-forming) | H(+) + malonyl-CoA(5-) + ADP + phosphate <-> acetyl-CoA(4-) + ATP + bicarbonate | intracellular | 6.4.1.2 | Sta7437_3348 or Sta7437_3745 or Sta7437_4150 or Sta7437_4328 | -

Genes: Sta7437_3348, Sta7437_3745, Sta7437_4150, Sta7437_4328

Subsystem: Tetracycline biosynthesis